Pathway: O-Antigen nucleotide sugar biosynthesis - Vogesella sp. LIG4
KEGG pathway vol00541
Organism: Vogesella sp. LIG4
Genes are placed on KEGG's reference pathway by orthology. The organism may not use every step.
Only part of this genome's gene assignments is listed here.
Class: Metabolism > Glycan biosynthesis and metabolism

Reactions:
* D-glycero-beta-D-manno-Heptose 1-phosphate => ADP-D-glycero-beta-D-manno-heptose. ATP + D-glycero-beta-D-manno-Heptose 1-phosphate <=> Diphosphate + ADP-D-glycero-beta-D-manno-heptose (R05644, EC 2.7.7.70). Catalysed by D-glycero-beta-D-manno-heptose 1-phosphate adenylyltransferase: PSELUDRAFT_1066.
